Flavonoid, isoflavonoid, and polyphenol metabolism in Escherichia coli KTE220
Subsystem of AGORA2 Escherichia coli KTE220, a genome-scale metabolic model of Escherichia coli KTE220, version 2.01. It holds 23 reactions and 21 genes.

- S-Adenosyl-L-methionine + zymosterol ⇌ S-Adenosyl-L-homocysteine + Fecosterol + H+ in the cytosol. S-Adenosyl-L-methionine:zymosterol C-methyltransferase, encoded by A17E_RS10280 or WP_000816232.1.
- S-Adenosyl-L-methionine + Cycloartenol ⇌ 24-Methylenecycloartanol + S-Adenosyl-L-homocysteine + H+ in the cytosol. S-Adenosyl-L-methionine: Cycloartenol Methyltransferase, encoded by WP_000816232.1 or A17E_RS10280.
- Protein N6,N6-dimethyl-L-lysine + S-Adenosyl-L-methionine ⇌ Protein N6,N6,N6-trimethyl-L-lysine + S-Adenosyl-L-homocysteine in the cytosol. S-Adenosyl-L-methionine:cytochrome-c-L-lysine N6-methyltransferase, encoded by A17E_RS12975.
- S-Adenosyl-L-methionine + Calmodulin L-lysine ⇌ S-Adenosyl-L-homocysteine + Calmodulin N6-methyl-L-lysine + H+ in the cytosol. S-Adenosyl-L-methionine:calmodulin-L-lysine N6-methyltransferase, encoded by A17E_RS12975.
- 16-Methoxy-2,3-dihydro-3-hydroxytabersonine + S-Adenosyl-L-methionine ⇌ S-Adenosyl-L-homocysteine + Deacetoxyvindoline + H+ in the cytosol. S-adenosyl-L-methionine:16-methoxy-2,3-dihydro-3-hydroxytabersonine N-methyltransferase, encoded by A17E_RS00825 or WP_000805462.1.
- S-Adenosyl-L-methionine + Apigenin ⇌ Acacetin + S-Adenosyl-L-homocysteine + H+ in the cytosol. S-Adenosyl-L-methionine:5,7,4-trihydroxyflavone 4-O-methyltransferase, encoded by A17E_RS16320 or WP_000098896.1.
- Caffeoyl-CoA + Pelargonidin 3,5-di-beta-D-glucoside ⇌ CoA + H+ + Pelargonidin 3-glucoside 5-caffeoylglucoside in the cytosol. hydroxycinnamoyl-CoA:anthocyanidin 3,5-diglucoside 5-O-glucoside-6-O-hydroxycinnamoyltransferase, encoded by A17E_RS05230.
- Caffeoyl-CoA + Delphinidin 3,5-diglucoside ⇌ CoA + Delphinidin 3-glucoside 5-caffoyl-glucoside + H+ in the cytosol. hydroxycinnamoyl-CoA:anthocyanidin 3,5-diglucoside 5-O-glucoside-6-O-hydroxycinnamoyltransferase, encoded by A17E_RS05230.
- 4-coumaroyl-CoA(4-) + Pelargonidin 3,5-di-beta-D-glucoside ⇌ Pelargonidin 3-O-beta-D-glucoside 5-O-(6-coumaroyl-beta-D-glucoside) + CoA in the cytosol. hydroxycinnamoyl-CoA:anthocyanidin 3,5-diglucoside 5-O-glucoside-6-O-hydroxycinnamoyltransferase, encoded by A17E_RS05230.
- 4-coumaroyl-CoA(4-) + Delphinidin 3,5-diglucoside ⇌ Delphinidin 3-O-beta-D-glucoside 5-O-(6-coumaroyl-beta-D-glucoside) + CoA in the cytosol. hydroxycinnamoyl-CoA:anthocyanidin 3,5-diglucoside 5-O-glucoside-6-O-hydroxycinnamoyltransferase, encoded by A17E_RS05230.
- Caffeoyl-CoA + Cyanin ⇌ Cyanidin 3-glucoside 5-caffeoylglucoside + CoA + H+ in the cytosol. hydroxycinnamoyl-CoA:anthocyanidin 3,5-diglucoside 5-O-glucoside-6-O-hydroxycinnamoyltransferase, encoded by A17E_RS05230.
- 4-coumaroyl-CoA(4-) + Cyanin ⇌ Cyanidin 3-O-beta-D-glucoside 5-O-(6-coumaroyl-beta-D-glucoside) + CoA in the cytosol. hydroxycinnamoyl-CoA:anthocyanidin 3,5-diglucoside 5-O-glucoside-6-O-hydroxycinnamoyltransferase, encoded by A17E_RS05230.
- Kievitone hydrate ⇌ H2O + Kievitone in the cytosol. Kievitone-hydrate hydro-lyase, encoded by A17E_RS17955.
- 4-Methylumbelliferyl acetate + H2O ⇌ Acetate + H+ + Hymecromone in the cytosol. 4-Methylumbelliferyl-acetate acylhydrolase, encoded by WP_000801819.1 or A17E_RS22235.
- anthranilate + Malonyl-CoA ⇌ CoA + N-Malonylanthranilate in the cytosol. Malonyl-CoA:anthranilate N-malonyltransferase, encoded by WP_001186653.1 or A17E_RS00675.
- NAD+ + (R)-Mandelate ⇌ Benzoylformate + H+ + NADH in the cytosol. (R)-mandelate:NAD+ 2-oxidoreductase, encoded by WP_001289179.1 or WP_000799949.1 or A17E_RS06810.
- O2 + Quercetin ⇌ 2-Protocatechoylphloroglucinolcarboxylate + carbon monoxide in the cytosol. quercetin:oxygen 2,3-oxidoreductase (decyclizing), encoded by WP_000639816.1.
- H2O + NAD+ + (R)-(+)-Citronellal ⇌ Citronellate + 2 H+ + NADH in the cytosol. (R)-(+)-Citronellal:NAD+ Oxidoreductase, encoded by A17E_RS06810 or WP_000799949.1 or WP_001289179.1.
- H2O + NAD+ + (S)-3,7-Dimethyloct-6-enal ⇌ Citronellate + 2 H+ + NADH in the cytosol. (S)-(-)-Citronellal:NAD+ Oxidoreductase, encoded by WP_001289179.1 or WP_000799949.1 or A17E_RS06810.
- NADP+ + Thiomorpholine 3-carboxylate ⇌ 3,4-Dehydrothiomorpholine-3-carboxylate + H+ + NADPH in the cytosol. thiomorpholine-3-carboxylate:NADP+ 5,6-oxidoreductase, encoded by A17E_RS20260 or WP_001179443.1.
- NAD+ + Thiomorpholine 3-carboxylate ⇌ 3,4-Dehydrothiomorpholine-3-carboxylate + H+ + NADH in the cytosol. thiomorpholine-3-carboxylate:NAD+ 5,6-oxidoreductase, encoded by WP_001179443.1 or A17E_RS20260.
- Violaxanthin ⇌ Neoxanthin in the cytosol. violaxanthin-neoxanthin isomerase (epoxide-opening), encoded by A17E_RS01530 or A17E_RS21145.
- 9-cis-Neoxanthin ⇌ 9-cis-Violaxanthin in the cytosol. violaxanthin-neoxanthin isomerase (epoxide-opening), encoded by A17E_RS01530 or A17E_RS21145.